Plasmodium cynomolgi strain B_GCF_000321355.1.seed (wupeng1998/PEAR): Lysine biosynthesis
Organism: Plasmodium cynomolgi strain B
5 reactions.
The model file names no subsystems; reactions are grouped by the subsystem or pathway that their identifiers have in BiGG, VMH, KEGG or MetaCyc, so a group may be only a fragment of its pathway.

reaction | equation | compartment | EC | gene rule | PMID
rxn03012 | L-2-Amino-6-oxopimelate → H2O + H+ + tetrahydrodipicolinate | cytosol | 3.5.99.- | - | -
UDP-N-acetylmuramoyl-L-alanyl-D-glutamate:(L)-meso-2,6-diaminoheptanedioate gamma-ligase (ADP-forming) | UDP-N-acetylmuramoyl-L-alanyl-D-glutamate + ATP + meso-2,6-Diaminopimelate → UDP-N-acetylmuramoyl-L-alanyl-D-gamma-glutamyl-meso-2-6-diaminopimelate + ADP + Phosphate + H+ | cytosol | 6.3.2.13 | - | -
UDP-N-acetylmuramoyl-L-alanyl-D-glutamyl-meso-2,6-diaminoheptanedioate:D-alanyl-D-alanine ligase(ADP-forming) | ATP + Ala-Ala + UDP-N-acetylmuramoyl-L-alanyl-D-gamma-glutamyl-meso-2-6-diaminopimelate → ADP + Phosphate + H+ + UDP-N-acetylmuramoyl-L-alanyl-D-glutamyl-6-carboxy-L-lysyl-D-alanyl- D-alanine | cytosol | 6.3.2.10, 6.3.2.15 | - | -
meso-2,6-diaminoheptanedioate carboxy-lyase (L-lysine-forming) | H+ + meso-2,6-Diaminopimelate → CO2 + L-Lysine | cytosol | 4.1.1.20 | - | -
2,3,4,5-Tetrahydrodipicolinate:NADP+ oxidoreductase | NADPH + H+ + Dihydrodipicolinate → NADP + tetrahydrodipicolinate | cytosol | 1.3.1.26 | - | -